One subsystem of Gut microbiome atlas model msp_0153, a genome-scale metabolic model of Erysipelatoclostridium ramosum (metagenomic species pangenome msp_0153): 15 reactions.
The model file names no subsystems; reactions are grouped by the subsystem or pathway that their identifiers have in BiGG, VMH, KEGG or MetaCyc, so a group may be only a fragment of its pathway.

reaction | equation | compartment | EC | gene rule | PMID
5,6,7,8-Tetrahydrofolate:NAD+ oxidoreductase | NADH + H+ + Dihydrofolate => NAD + Tetrahydrofolate | cytosol | 1.5.1.3 | - | -
Formate:tetrahydrofolate ligase (ADP-forming) | ATP + Formate + Tetrahydrofolate => ADP + Phosphate + 10-Formyltetrahydrofolate | cytosol | 3.5.4.9, 6.3.4.3 | - | -
5,10-Methenyltetrahydrofolate 5-hydrolase(decyclizing) | H2O + 5-10-Methenyltetrahydrofolate <=> H+ + 10-Formyltetrahydrofolate | cytosol | 3.5.4.9, 6.3.4.3 | - | -
10-Formyltetrahydrofolate:L-methionyl-tRNA N-formyltransferase | 10-Formyltetrahydrofolate + L-Methionyl-tRNA => H+ + Tetrahydrofolate + N-Formylmethionyl-tRNA | cytosol | 2.1.2.9 | - | -
dihydrofolate reductase | 2 NADP + Tetrahydrofolate => 2 NADPH + 2 H+ + Folate | cytosol | 1.5.1.3 | - | -
5,6,7,8-Tetrahydrofolate:NAD+ oxidoreductase | 2 NAD + Tetrahydrofolate <=> 2 NADH + 2 H+ + Folate | cytosol | 1.5.1.3 | - | -
5,6,7,8-Tetrahydrofolate:NADP+ oxidoreductase | NADPH + H+ + Dihydrofolate => NADP + Tetrahydrofolate | cytosol | 1.5.1.3 | - | -
5,10-methylenetetrahydrofolate:NADP+ oxidoreductase | NADP + 5-10-Methylenetetrahydrofolate <=> NADPH + 5-10-Methenyltetrahydrofolate | cytosol | 1.5.1.5 | - | -
S-Aminomethyldihydrolipoylprotein:(6S)-tetrahydrofolate | H2O + 5-10-Methenyltetrahydrofolate <=> H+ + 5-Formyltetrahydrofolate | cytosol | 2.1.2.10 | - | -
5-Formyltetrahydrofolate cyclo-ligase (ADP-forming) | ATP + 5-Formyltetrahydrofolate => ADP + Phosphate + 5-10-Methenyltetrahydrofolate | cytosol | 6.3.3.2 | - | -
rxn03005 | H2O + 5-10-Methenyltetrahydrofolate + GAR => 2 H+ + Tetrahydrofolate + N-Formyl-GAR | cytosol | 2.1.2.2 | - | -
5-methyltetrahydrofolate:NADP+ oxidoreductase | NADPH + H+ + 5-10-Methylenetetrahydrofolate => NADP + 5-Methyltetrahydrofolate | cytosol | 1.5.1.20, 1.7.99.5 | - | -
Dihydrofolate:NAD+ oxidoreductase | NAD + Dihydrofolate => NADH + H+ + Folate | cytosol | 1.5.1.3 | - | -
Dihydrofolate:NADP+ oxidoreductase | NADP + Dihydrofolate => NADPH + H+ + Folate | cytosol | 1.5.1.3 | - | -
5-methyltetrahydrofolate:NAD+ oxidoreductase | NADH + H+ + 5-10-Methylenetetrahydrofolate => NAD + 5-Methyltetrahydrofolate | cytosol | 1.5.1.20 | - | -

Subsystem: One carbon pool by folate